A KEGG organism pathway
Organism: Brachyspira hampsonii (Prokaryotes > Bacteria > Spirochaetota > Brachyspira)
Projected from a reference pathway through KEGG orthologs, so not all of it need apply to this organism.

## Reaction sequence 1
1) alpha-D-Glucose => alpha-D-Glucose 6-phosphate. ATP + alpha-D-Glucose <=> ADP + alpha-D-Glucose 6-phosphate (R01786, EC 2.7.1.2). Catalysed by glucokinase: BHAMNSH16_00840.
2) alpha-D-Glucose 6-phosphate <=> D-Fructose 6-phosphate (R13199, EC 5.3.1.9). Catalysed by glucose-6-phosphate isomerase: BHAMNSH16_03710.
3) D-Fructose 6-phosphate => D-Fructose 1,6-bisphosphate. ATP + D-Fructose 6-phosphate <=> ADP + D-Fructose 1,6-bisphosphate (R00756, EC 2.7.1.11). Catalysed by 6-phosphofructokinase 1: BHAMNSH16_10640.
4) D-Fructose 1,6-bisphosphate <=> Glycerone phosphate + D-Glyceraldehyde 3-phosphate (R01068, EC 4.1.2.13). Catalysed by fructose-bisphosphate aldolase, class II: BHAMNSH16_13040.
5) Glycerone phosphate <=> D-Glyceraldehyde 3-phosphate. D-Glyceraldehyde 3-phosphate <=> Glycerone phosphate (R01015, EC 5.3.1.1). Catalysed by triosephosphate isomerase (TIM): BHAMNSH16_10245.
6) D-Glyceraldehyde 3-phosphate <=> 3-Phospho-D-glyceroyl phosphate. D-Glyceraldehyde 3-phosphate + Orthophosphate + NAD+ <=> 3-Phospho-D-glyceroyl phosphate + NADH + H+ (R01061, EC 1.2.1.12). Catalysed by glyceraldehyde 3-phosphate dehydrogenase (phosphorylating): BHAMNSH16_06915.
7) 3-Phospho-D-glyceroyl phosphate <=> 3-Phospho-D-glycerate. ATP + 3-Phospho-D-glycerate <=> ADP + 3-Phospho-D-glyceroyl phosphate (R01512, EC 2.7.2.3). Catalysed by phosphoglycerate kinase: BHAMNSH16_06920.
8) 3-Phospho-D-glycerate <=> 2-Phospho-D-glycerate. 2-Phospho-D-glycerate <=> 3-Phospho-D-glycerate (R01518, EC 5.4.2.11). Catalysed by 2,3-bisphosphoglycerate-dependent phosphoglycerate mutase: gpmA (BHAMNSH16_07700).
9) 2-Phospho-D-glycerate <=> Phosphoenolpyruvate. 2-Phospho-D-glycerate <=> Phosphoenolpyruvate + H2O (R00658, EC 4.2.1.11). Catalysed by enolase 1/2/3: BHAMNSH16_07730.
10) Phosphoenolpyruvate => Pyruvate. ATP + Pyruvate <=> ADP + Phosphoenolpyruvate (R00200, EC 2.7.1.40). Catalysed by pyruvate kinase: BHAMNSH16_12190.

## Reaction sequence 2 (genes listed for only part of it)
1) D-Fructose 6-phosphate + D-Glyceraldehyde 3-phosphate <=> D-Erythrose 4-phosphate + D-Xylulose 5-phosphate (R01067, EC 2.2.1.1). Catalysed by transketolase: BHAMNSH16_12550, BHAMNSH16_12555.
2) D-Erythrose 4-phosphate + D-Fructose 6-phosphate <=> Sedoheptulose 7-phosphate + D-Glyceraldehyde 3-phosphate. Sedoheptulose 7-phosphate + D-Glyceraldehyde 3-phosphate <=> D-Erythrose 4-phosphate + D-Fructose 6-phosphate (R08575, EC 2.2.1.2). Catalysed by transaldolase: BHAMNSH16_08260.
3) Sedoheptulose 7-phosphate + D-Glyceraldehyde 3-phosphate <=> D-Ribose 5-phosphate + D-Xylulose 5-phosphate (R01641, EC 2.2.1.1). Catalysed by transketolase: BHAMNSH16_12550, BHAMNSH16_12555.
4) D-Xylulose 5-phosphate <=> D-Ribulose 5-phosphate. D-Ribulose 5-phosphate <=> D-Xylulose 5-phosphate (R01529, EC 5.1.3.1). Catalysed by ribulose-phosphate 3-epimerase: BHAMNSH16_12145.
5) D-Ribulose 5-phosphate <=> D-Ribose 5-phosphate. Reaction R01056. No gene is listed for this step.

## Reaction sequence 3
1) Acetyl-CoA <=> Acetyl phosphate. Acetyl-CoA + Orthophosphate <=> CoA + Acetyl phosphate (R00230, EC 2.3.1.8). Catalysed by phosphate acetyltransferase: BHAMNSH16_13645.
2) Acetyl phosphate <=> Acetate. ATP + Acetate <=> ADP + Acetyl phosphate (R00315, EC 2.7.2.1). Catalysed by acetate kinase: BHAMNSH16_01725.

## Reaction sequence 4
1) (S)-Malate <=> Pyruvate + CO2. (S)-Malate + NADP+ <=> Pyruvate + CO2 + NADPH + H+ (R00216, EC 1.1.1.40). Catalysed by malate dehydrogenase (oxaloacetate-decarboxylating)(NADP+): BHAMNSH16_06305.
2) Pyruvate => Phosphoenolpyruvate. ATP + Pyruvate + Orthophosphate <=> AMP + Phosphoenolpyruvate + Diphosphate (R00206, EC 2.7.9.1). Catalysed by pyruvate, orthophosphate dikinase: BHAMNSH16_10555.

## Reaction sequence 5 (genes listed for only part of it)
1) D-Gluconic acid => 2-Dehydro-3-deoxy-D-gluconate. Reaction R01538. No gene is listed for this step.
2) 2-Dehydro-3-deoxy-D-gluconate => 2-Dehydro-3-deoxy-6-phospho-D-gluconate. ATP + 2-Dehydro-3-deoxy-D-gluconate <=> ADP + 2-Dehydro-3-deoxy-6-phospho-D-gluconate (R01541, EC 2.7.1.45). Catalysed by 2-dehydro-3-deoxygluconokinase: BHAMNSH16_00845.
3) 2-Dehydro-3-deoxy-6-phospho-D-gluconate <=> D-Glyceraldehyde 3-phosphate + Pyruvate (R05605, EC 4.1.2.14). Catalysed by 2-dehydro-3-deoxyphosphogluconate aldolase / (4S)-4-hydroxy-2-oxoglutarate aldolase: BHAMNSH16_04920.
4) D-Glyceraldehyde 3-phosphate <=> 3-Phospho-D-glyceroyl phosphate. Reaction R01061 (BHAMNSH16_06915), as in step 6 of reaction sequence 1.
5) 3-Phospho-D-glyceroyl phosphate <=> 3-Phospho-D-glycerate. Reaction R01512 (BHAMNSH16_06920), as in step 7 of reaction sequence 1.

## Reaction sequence 6 (genes listed for only part of it)
1) 3-Phospho-D-glycerate => 3-Phosphonooxypyruvate. 3-Phospho-D-glycerate + NAD+ <=> 3-Phosphonooxypyruvate + NADH + H+ (R01513, EC 1.1.1.95). Catalysed by D-3-phosphoglycerate dehydrogenase / 2-oxoglutarate reductase: BHAMNSH16_00510.
2) 3-Phosphonooxypyruvate => O-Phospho-L-serine. Reaction R04173. No gene is listed for this step.
3) O-Phospho-L-serine => L-Serine. O-Phospho-L-serine + H2O <=> L-Serine + Orthophosphate (R00582, EC 3.1.3.3). Catalysed by phosphoserine phosphatase: BHAMNSH16_00515.

## Further reactions
* Fumarate <=> (S)-Malate. (S)-Malate <=> Fumarate + H2O (R01082, EC 4.2.1.2). Catalysed by fumarate hydratase subunit alpha: BHAMNSH16_06145; fumarate hydratase subunit beta: BHAMNSH16_06140.
* Crotonoyl-CoA <=> (S)-3-Hydroxybutanoyl-CoA. (S)-3-Hydroxybutanoyl-CoA <=> Crotonoyl-CoA + H2O (R03026, EC 4.2.1.150). Catalysed by short-chain-enoyl-CoA hydratase: BHAMNSH16_12650.
* Acetoacetyl-CoA <=> Acetyl-CoA. 2 Acetyl-CoA <=> CoA + Acetoacetyl-CoA (R00238, EC 2.3.1.9). Catalysed by acetyl-CoA C-acetyltransferase: BHAMNSH16_06945, BHAMNSH16_12645.
* Acetyl-CoA <=> Pyruvate. 2 Reduced ferredoxin + Acetyl-CoA + CO2 + 2 H+ <=> 2 Oxidized ferredoxin + Pyruvate + CoA (R01196, EC 1.2.7.1, 1.2.7.11). Catalysed by pyruvate ferredoxin oxidoreductase alpha subunit: BHAMNSH16_08435; pyruvate ferredoxin oxidoreductase gamma subunit: BHAMNSH16_08440; 2-oxoglutarate/2-oxoacid ferredoxin oxidoreductase subunit alpha: BHAMNSH16_08375; 2-oxoglutarate/2-oxoacid ferredoxin oxidoreductase subunit beta: BHAMNSH16_08370.
* D-Erythrose 4-phosphate + Glycerone phosphate => Sedoheptulose 1,7-bisphosphate. Sedoheptulose 1,7-bisphosphate <=> Glycerone phosphate + D-Erythrose 4-phosphate (R01829, EC 4.1.2.13). Catalysed by fructose-bisphosphate aldolase, class II: BHAMNSH16_13040.
* Pyruvate => Oxaloacetate. ATP + Pyruvate + HCO3- <=> ADP + Orthophosphate + Oxaloacetate (R00344, EC 6.4.1.1). Catalysed by pyruvate carboxylase subunit B: BHAMNSH16_14010.
* Succinyl-CoA <=> 2-Oxoglutarate. 2 Reduced ferredoxin + Succinyl-CoA + CO2 + 2 H+ <=> 2 Oxidized ferredoxin + 2-Oxoglutarate + CoA (R01197, EC 1.2.7.11, 1.2.7.3). Catalysed by 2-oxoglutarate/2-oxoacid ferredoxin oxidoreductase subunit alpha: BHAMNSH16_08375; 2-oxoglutarate/2-oxoacid ferredoxin oxidoreductase subunit beta: BHAMNSH16_08370; 2-oxoglutarate ferredoxin oxidoreductase subunit delta: BHAMNSH16_08380; 2-oxoglutarate ferredoxin oxidoreductase subunit gamma: BHAMNSH16_08365.
* Hydrogen peroxide => Oxygen. 2 Hydrogen peroxide <=> Oxygen + 2 H2O (R00009, EC 1.11.1.6). Catalysed by catalase: BHAMNSH16_02550.
* Glycine => L-Serine. 5,10-Methylenetetrahydrofolate + Glycine + H2O <=> Tetrahydrofolate + L-Serine (R00945, EC 2.1.2.1). Catalysed by glycine hydroxymethyltransferase: glyA (BHAMNSH16_04270).
* Hydroxypyruvate => D-Glycerate. D-Glycerate + NAD+ <=> Hydroxypyruvate + NADH + H+ (R01388, EC 1.1.1.29). Catalysed by glycerate dehydrogenase: BHAMNSH16_08965.
* Formate + Tetrahydrofolate => 10-Formyltetrahydrofolate. Tetrahydrofolate + Formate + ATP <=> ADP + Orthophosphate + 10-Formyltetrahydrofolate (R00943, EC 6.3.4.3). Catalysed by formate--tetrahydrofolate ligase: BHAMNSH16_04235.
* 10-Formyltetrahydrofolate => 5,10-Methenyltetrahydrofolate. 5,10-Methenyltetrahydrofolate + H2O <=> 10-Formyltetrahydrofolate + H+ (R01655, EC 3.5.4.9). Catalysed by methylenetetrahydrofolate dehydrogenase (NADP+) / methenyltetrahydrofolate cyclohydrolase: BHAMNSH16_07050.
* 5,10-Methenyltetrahydrofolate => 5,10-Methylenetetrahydrofolate. 5,10-Methylenetetrahydrofolate + NADP+ <=> 5,10-Methenyltetrahydrofolate + NADPH (R01220, EC 1.5.1.5). Catalysed by methylenetetrahydrofolate dehydrogenase (NADP+) / methenyltetrahydrofolate cyclohydrolase: BHAMNSH16_07050.
* Propanoyl-CoA => Propenoyl-CoA. Electron-transferring flavoprotein + Propanoyl-CoA <=> Reduced electron-transferring flavoprotein + Propenoyl-CoA (R04432, EC 1.3.8.1). Catalysed by butyryl-CoA dehydrogenase: BHAMNSH16_08120.
* L-Serine => O-Acetyl-L-serine. L-Serine + Acetyl-CoA <=> O-Acetyl-L-serine + CoA (R00586, EC 2.3.1.30). Catalysed by serine O-acetyltransferase: BHAMNSH16_00860.
* D-Ribose 5-phosphate <=> 5-Phospho-alpha-D-ribose 1-diphosphate. ATP + D-Ribose 5-phosphate <=> AMP + 5-Phospho-alpha-D-ribose 1-diphosphate (R01049, EC 2.7.6.1). Catalysed by ribose-phosphate pyrophosphokinase: BHAMNSH16_10820.
* Crotonoyl-CoA => Butanoyl-CoA. Butanoyl-CoA + NAD+ <=> Crotonoyl-CoA + NADH + H+ (R01171, EC 1.3.1.44). Catalysed by enoyl-[acyl-carrier protein] reductase / trans-2-enoyl-CoA reductase (NAD+): BHAMNSH16_08595.
* Butanoyl-CoA => Crotonoyl-CoA. Butanoyl-CoA + FAD <=> FADH2 + Crotonoyl-CoA (R01175, EC 1.3.8.1). Catalysed by butyryl-CoA dehydrogenase: BHAMNSH16_08120.
* (S)-3-Hydroxybutanoyl-CoA <=> Acetoacetyl-CoA. (S)-3-Hydroxybutanoyl-CoA + NADP+ <=> Acetoacetyl-CoA + NADPH + H+ (R01976, EC 1.1.1.157). Catalysed by 3-hydroxybutyryl-CoA dehydrogenase: BHAMNSH16_12655.
* alpha-D-Glucose 6-phosphate <=> beta-D-Fructose 6-phosphate (R02740, EC 5.3.1.9). Catalysed by glucose-6-phosphate isomerase: BHAMNSH16_03710.
* L-Serine => Ammonia + Pyruvate. L-Serine <=> Pyruvate + Ammonia (R00220, EC 4.3.1.17). Catalysed by L-serine dehydratase: BHAMNSH16_04765, BHAMNSH16_04770.
* Ammonia => Carbamoyl phosphate. ATP + Ammonia + HCO3- <=> ADP + Carbamoyl phosphate + H2O (R00150, EC 2.7.2.2). Catalysed by carbamate kinase: BHAMNSH16_01355.

The pathway described above: Carbon metabolism - Brachyspira hampsonii
KEGG pathway bhp01200
Class: Pathway map

## Modules complete in this genome
* Cysteine biosynthesis, serine => cysteine (M00021)
* Glycolysis, core module involving three-carbon compounds (M00002)
* PRPP biosynthesis, ribose-5P => PRPP (M00005)
* Glycolysis (Embden-Meyerhof pathway), glucose => pyruvate (M00001)
* Pentose phosphate pathway, non-oxidative phase, fructose-6P => ribose-5P (M00007)
* Phosphate acetyltransferase-acetate kinase pathway, acetyl-CoA => acetate (M00579)
* CAM (Crassulacean acid metabolism), light (M00169)
